Pentose and glucuronate interconversions in an organism or community that the file does not name
Subsystem of agita_genomic (mishakula-group/Dechloromonas_agitata_GSM), a genome-scale metabolic model of an organism or community that the file does not name. It holds 8 reactions and 6 genes.
The model file names no subsystems; reactions are grouped by the subsystem or pathway that their identifiers have in BiGG, VMH, KEGG or MetaCyc, so a group may be only a fragment of its pathway.

- 2,5-Dioxopentanoate0 [agitata_c] + H2O0 [agitata_c] + NADP0 [agitata_c] + 0.01 agitata_rxn00196_agitata_c0_agitata_c upper bound [fraction_reaction] <-> 2-Oxoglutarate0 [agitata_c] + 2 H+0 [agitata_c] + NADPH0 [agitata_c] + 0.01 agitata_rxn00196_agitata_c0_agitata_c lower bound [fraction_reaction]. 2,5-dioxopentanoate:NADP+ 5-oxidoreductase (EC 1.2.1.26), encoded by agitata_NZ_KI912532_1_1338042_1336603 or agitata_NZ_KI912532_1_1972421_1970919.
- H2O0 [agitata_c] + 2 NAD0 [agitata_c] + UDP-glucose0 [agitata_c] + 0.01 agitata_rxn00211_agitata_c0_agitata_c upper bound [fraction_reaction] <-> 3 H+0 [agitata_c] + 2 NADH0 [agitata_c] + UDPglucuronate0 [agitata_c] + 0.01 agitata_rxn00211_agitata_c0_agitata_c lower bound [fraction_reaction]. UDP-glucose:NAD+ 6-oxidoreductase (EC 1.1.1.22), encoded by agitata_NZ_KI912532_1_3303492_3302176.
- L-Lyxitol0 [agitata_c] + NAD0 [agitata_c] + 0.01 agitata_rxn01290_agitata_c0_agitata_c upper bound [fraction_reaction] <-> L-Arabinose0 [agitata_c] + H+0 [agitata_c] + NADH0 [agitata_c] + 0.01 agitata_rxn01290_agitata_c0_agitata_c lower bound [fraction_reaction]. L-Arabitol:NAD+ 1-oxidoreductase (EC 1.1.1.21, 1.1.1.139), encoded by agitata_NZ_KI912532_1_2258826_2259962.
- NADP0 [agitata_c] + Xylitol0 [agitata_c] + 0.01 agitata_rxn15189_agitata_c0_agitata_c upper bound [fraction_reaction] <-> alpha-D-Xylose0 [agitata_c] + H+0 [agitata_c] + NADPH0 [agitata_c] + 0.01 agitata_rxn15189_agitata_c0_agitata_c lower bound [fraction_reaction]. xylitol:NADP+ oxidoreductase (EC 1.1.1.21, 1.1.1.139), encoded by agitata_NZ_KI912532_1_2258826_2259962.
- NADP0 [agitata_c] + Xylitol0 [agitata_c] + 0.01 agitata_rxn15190_agitata_c0_agitata_c upper bound [fraction_reaction] <-> beta-D-Xylose0 [agitata_c] + H+0 [agitata_c] + NADPH0 [agitata_c] + 0.01 agitata_rxn15190_agitata_c0_agitata_c lower bound [fraction_reaction]. xylitol:NADP+ oxidoreductase (EC 1.1.1.21, 1.1.1.139), encoded by agitata_NZ_KI912532_1_2258826_2259962.
- Glucose-1-phosphate0 [agitata_c] + UTP0 [agitata_c] + 0.01 agitata_rxn00213_agitata_c0_agitata_c upper bound [fraction_reaction] <-> PPi0 [agitata_c] + UDP-glucose0 [agitata_c] + 0.01 agitata_rxn00213_agitata_c0_agitata_c lower bound [fraction_reaction]. UTP:alpha-D-glucose-1-phosphate uridylyltransferase (EC 2.7.7.64, 2.7.7.9), encoded by agitata_NZ_KI912532_1_2857514_2856669.
- L-Lyxitol0 + NADP0 -> L-Arabinose0 + H+0 + NADPH0 in the agitata_c. L-Arabitol:NADP+ 1-oxidoreductase (EC 1.1.1.21, 1.1.1.139), encoded by agitata_NZ_KI912532_1_2258826_2259962. Closed in the default model.
- L-ribulose-5-phosphate0 [agitata_c] + 0.01 agitata_rxn33862_agitata_c0_agitata_c upper bound [fraction_reaction] <-> L-Xylulose 5-phosphate0 [agitata_c] + 0.01 agitata_rxn33862_agitata_c0_agitata_c lower bound [fraction_reaction]. Ribulose Phosphate 3 Epimerase (EC 5.1.3.1), encoded by agitata_NZ_KI912532_1_1704640_1705329.

Genes: agitata_NZ_KI912532_1_1338042_1336603, agitata_NZ_KI912532_1_1972421_1970919, agitata_NZ_KI912532_1_3303492_3302176, agitata_NZ_KI912532_1_2857514_2856669, agitata_NZ_KI912532_1_2258826_2259962, agitata_NZ_KI912532_1_1704640_1705329